Model Exported from COBRA Toolbox (emilpaulitz/PCM): MetaCyc:Inorganic Nitrogen Assimilation
Organism: an organism or community that the file does not name
5 reactions and 4 genes.

1. Gln synthetase (GlnS_h), EC 6.3.1.2
   Adenosine 5-triphosphate + Glutamate + Ammonia → Adenosine 5-diphosphate + Orthophosphate + Glutamine + H+, proton  (chloroplast)
   Genes: ATAre_6_5G35690

2. L-glutamate:ferredoxin oxidoreductase (transaminating) (R00021_EXP_1), EC 1.4.7.1
   alpha-Ketoglutarate, 2-Oxoglutarate + Glutamine + 2 H+, proton + 2 Reduced ferredoxin → 2 Glutamate + 2 Oxidized ferredoxin  (chloroplast)
   Genes: ATAre_6_2G39970

3. L-glutamate:ferredoxin oxidoreductase (transaminating) (R00021_EXP_2), EC 1.4.7.1
   alpha-Ketoglutarate, 2-Oxoglutarate + Glutamine + 2 H+, proton + 2 Reduced ferredoxin → 2 Glutamate + 2 Oxidized ferredoxin  (chloroplast)
   Genes: ATAre_6_5G13010

4. L-glutamate:ferredoxin oxidoreductase (transaminating) (R00021_EXP_3), EC 1.4.7.1
   alpha-Ketoglutarate, 2-Oxoglutarate + Glutamine + 2 H+, proton + 2 Reduced ferredoxin → 2 Glutamate + 2 Oxidized ferredoxin  (chloroplast)
   Genes: ATAre_6_5G51700

5. L-glutamate:NAD+ oxidoreductase (transaminating) (R00093), EC 1.4.1.14
   Nicotinamide adenine dinucleotide - reduced + alpha-Ketoglutarate, 2-Oxoglutarate + Glutamine + H+, proton → 2 Glutamate + Nicotinamide adenine dinucleotide  (chloroplast)
   Genes: ATAre_6_5G51700

Genes: ATAre_6_5G35690, ATAre_6_2G39970, ATAre_6_5G13010, ATAre_6_5G51700